One subsystem of AGORA2 Salmonella enterica subsp enterica serovar Enteritidis str CDC 2010K 1444, a genome-scale metabolic model of Salmonella enterica subsp enterica serovar Enteritidis str CDC 2010K 1444, version 2.01: 10 reactions and 17 genes.

1. Alanine Racemase, EC 5.1.1.1
   L-alanine <=> D-alanine  (cytosol)
   Genes: 886716.3.879.peg or 886716.3.3892.peg

2. D-alanine--D-alanine ligase (EC 6.3.2.4)
   2 D-alanine + ATP => ADP + D-Alanyl-D-alanine + H+ + phosphate  (cytosol)

3. D-Amino acid dehydrogenase, EC 1.4.99.1
   D-alanine + FAD + H2O => FADH2 + Ammonium + Pyruvate  (cytosol)
   Genes: SEEE1444_RS42250

4. Argininosuccinate Lyase, EC 4.3.2.1
   N(omega)-(L-Arginino)succinate <=> L-arginine + Fumarate  (cytosol)
   Genes: 886716.3.2525_25.peg or 886716.3.518_26.peg

5. Argininosuccinate Synthase, EC 6.3.4.5
   L-aspartate + ATP + L-citrulline => AMP + N(omega)-(L-Arginino)succinate + H+ + Diphosphate  (cytosol)
   Genes: 886716.3.4704_23.peg

6. Asparagine Synthase (Glutamine-Hydrolysing), EC 6.3.5.4
   L-aspartate + ATP + L-glutamine + H2O => AMP + L-asparagine + L-glutamate + H+ + Diphosphate  (cytosol)
   Genes: 886716.3.1536_11.peg

7. L-Asparagine Amidohydrolase / Cyanoamino Acid Metabolism / Nitrogen Metabolism Ec:3.5.1.1 Ec:3.5.1.38
   L-asparagine + H2O => L-aspartate + Ammonium  (cytosol)
   Genes: 886716.3.2451_16.peg or 886716.3.3173_15.peg or 886716.3.4515_15.peg

8. asparagine synthetase, EC 6.3.1.1
   L-aspartate + ATP + Ammonium => AMP + L-asparagine + H+ + Diphosphate  (cytosol)
   Genes: 886716.3.3014.peg

9. L-aspartase, EC 4.3.1.1
   L-aspartate => Fumarate + Ammonium  (cytosol)
   Genes: SEEE1444_RS28680

10. Aspartate Transaminase, EC 2.6.1.1
   2-Oxoglutarate + L-aspartate <=> L-glutamate + Oxaloacetate  (cytosol)
   Genes: 886716.3.1717.peg or 886716.3.2140.peg or 886716.3.2184.peg or 886716.3.3536.peg or 886716.3.499.peg

Subsystem: Alanine and aspartate metabolism